Folate biosynthesis in an organism or community that the file does not name
Subsystem of model_pulcherrima_curado (saranicolesousa/S4WC), a genome-scale metabolic model of an organism or community that the file does not name. It holds 10 reactions and 6 genes.
The model file names no subsystems; reactions are grouped by the subsystem or pathway that their identifiers have in BiGG, VMH, KEGG or MetaCyc, so a group may be only a fragment of its pathway.

- chorismate(2-) + L-glutamine zwitterion -> 4-amino-4-deoxychorismate(1-) + L-glutamate in the cytosol. chorismate:L-glutamine aminotransferase (2.6.1.85), encoded by QBM89480.1.
- 4-amino-4-deoxychorismate(1-) -> 4-aminobenzoate + H+ + pyruvate in the cytosol. 4-amino-4-deoxychorismate pyruvate-lyase (4.1.3.38), encoded by QBM88877.1 or QBM85647.1.
- 2-amino-6-(hydroxymethyl)-7,8-dihydropteridin-4-one + 4-aminobenzoate -> 7,8-dihydropteroate + H2O in the cytosol. 6-(hydroxymethyl)-7.8-dihydropterin:4-aminobenzoate 2-amino-4-hydroxydihydropteridine-6-methenyltransferase (2.5.1.15), encoded by QBM86134.1.
- ATP(4-) + 7,8-dihydropteroate + L-glutamate -> ADP(3-) + dihydrofolate(2-) + H+ + phosphate in the cytosol. 7.8-dihydropteroate:L-glutamate ligase (ADP-forming) (6.3.2.12|6.3.2.17), encoded by QBM86674.1.
- (7,8-dihydropterin-6-yl)methyl diphosphate(3-) + 4-aminobenzoate -> 7,8-dihydropteroate + diphosphate(3-) in the cytosol. (7.8-dihydropterin-6-yl)methyl diphosphate:4-aminobenzoate 2-amino-4-hydroxy-7.8-dihydropteridine-6-methenyltransferase (2.5.1.15), encoded by QBM86134.1.
- ATP(4-) + L-glutamate + tetrahydropteroyl di-L-glutamate -> ADP(3-) + H+ + phosphate + tetrahydropteroyltri-L-glutamate(4-) in the cytosol. Tetrahydrofolate:L-glutamate gamma-ligase (ADP-forming) (6.3.2.17), encoded by QBM86674.1.
- ATP(4-) + L-glutamate + (6S)-5,6,7,8-tetrahydrofolate -> ADP(3-) + H+ + phosphate + tetrahydropteroyl di-L-glutamate in the cytosol. Tetrahydrofolate:L-glutamate gamma-ligase (ADP-forming) (6.3.2.17), encoded by QBM86674.1.
- 7,8-dihydroneopterin 3'-triphosphate(4-) + 3 H2O -> 7,8-dihydroneopterin + 3 phosphate + 2 H+ in the cytosol. 7,8-dihydroneopterin-3'-triphosphate phosphohydrolase (alkaline optimum) (3.6.1.-) (EC 3.1.3.1, 3.1.3.54, 3.1.7.6), encoded by QBM87532.1.
- 7,8-dihydroneopterin -> 2-amino-6-(hydroxymethyl)-7,8-dihydropteridin-4-one + glycolaldehyde in the cytosol. 7,8-dihydroneopterin glycolaldehyde-lyase [6-(hydroxymethyl)-7,8-dihydropterin-forming] (4.1.2.25), encoded by QBM86134.1.
- 2-amino-6-(hydroxymethyl)-7,8-dihydropteridin-4-one + ATP(4-) -> (7,8-dihydropterin-6-yl)methyl diphosphate(3-) + AMP(2-) + H+ in the cytosol. ATP:6-hydroxymethyl-7.8-dihydropterin 6'-diphosphotransferase (2.7.6.3), encoded by QBM86134.1.

Genes: QBM86134.1, QBM89480.1, QBM87532.1, QBM88877.1, QBM85647.1, QBM86674.1